Organism: Mus musculus
Category: Metabolic
Propagated by homology from PW033834

Summary:
A triglyceride (TG, triacylglycerol, TAG, or triacylglyceride) is an ester derived from glycerol and three fatty acids. Triglycerides are the main constituents of body fat in humans and other animals, as well as vegetable fat. They are also present in the blood to enable the bidirectional transference of adipose fat and blood glucose from the liver, and are a major component of human skin oils. (Wikipedia) De novo biosynthesis of triglycerides is also known as the phosphatidic acid pathway, and it is mainly associated with the liver and adipose tissue. All membrane-localized enzymes are coloured dark green in the image. First, dihydroxyacetone phosphate (or glycerone phosphate) from glycolysis is used by the cytosolic enzyme glycerol-3-phosphate dehydrogenase [NAD(+)] to synthesize sn-glycerol 3-phosphate. Second, the mitochondrial outer membrane enzyme glycerol-3-phosphate acyltransferase esterifies an acyl-group to the sn-1 position of sn-glycerol 3-phosphate to form 1-acyl-sn-glycerol 3-phosphate (lysophosphatidic acid or LPA). The next three steps are localized to the endoplasmic reticulum membrane. The enzyme 1-acyl-sn-glycerol-3-phosphate acyltransferase converts LPA into phosphatidic acid (1,2-diacyl-sn-glycerol 3-phosphate) by esterifying an acyl-group to the sn-2 position of the glycerol backbone. Next, magnesium-dependent phosphatidate phosphatase catalyzes the conversion of phosphatidic acid into diacylglycerol. Last, the enzyme diacylglycerol O-acyltransferase synthesizes triacylglycerol from diacylglycerol and a fatty acyl-CoA.

Reactions among these elements:
1. Dihydroxyacetone phosphate + NADH => Glycerol 3-phosphate + NAD; catalysed by Glycerol-3-phosphate dehydrogenase [NAD(+)], cytoplasmic (Gpd1)
2. Palmitoleyl-CoA + Glycerol 3-phosphate => Coenzyme A + LysoPA(16:1(9Z)/0:0); catalysed by Glycerol-3-phosphate acyltransferase (Gpam), glycerol-3-phosphate acyltransferase
3. LysoPA(16:1(9Z)/0:0) + Nervonoyl-CoA => Coenzyme A + PA(16:1(9Z)/24:1(15Z)); catalysed by 1-Acyl-sn-glycerol-3-phosphate acyltransferase (Agpat2)
4. PA(16:1(9Z)/24:1(15Z)) + Water => DG(16:1(9Z)/24:1(15Z)/0:0) + Phosphate; catalysed by Phosphatidate phosphatase (Lpin1)
5. DG(16:1(9Z)/24:1(15Z)/0:0) + Dihomo-γ-Linolenoyl-CoA => TG(16:1(9Z)/24:1(15Z)/20:3(8Z,11Z,14Z)) + Coenzyme A; catalysed by Diacylglycerol O-acyltransferase

Proteins:
Glycerol-3-phosphate dehydrogenase [NAD(+)], cytoplasmic (Gpd1, P13707); Glycerol-3-phosphate dehydrogenase [NAD(+)], cytoplasmic (Gpd1, Q5DTS5); Glycerol-3-phosphate acyltransferase; 1-acyl-sn-glycerol-3-phosphate acyltransferase

Genes in the diagram:
Gpam, Agpat1, Lpin1, Dgat1

Metabolites:
Coenzyme A; DG(16:1(9Z)/24:1(15Z)/0:0); Dihomo-γ-Linolenoyl-CoA; Dihydroxyacetone phosphate; Glycerol 3-phosphate; Hydrogen Ion; LysoPA(16:1(9Z)/0:0); NAD; NADH; Nervonoyl-CoA; PA(16:1(9Z)/24:1(15Z)); Palmitoleyl-CoA; Phosphate; TG(16:1(9Z)/24:1(15Z)/20:3(8Z,11Z,14Z)); Water

Pathway: De Novo Triacylglycerol Biosynthesis TG(16:1(9Z)/24:1(15Z)/20:3(8Z,11Z,14Z)) (PW141856)